CC (cumbof/muODE): poly(ribitol phosphate) wall teichoic acid biosynthesis II (S. aureus)
Organism: an organism or community that the file does not name
4 reactions and 7 genes.

- H2O + ATP => Phosphate + H+ + ADP in the cytosol. ATP phosphohydrolase (protein-secreting) (EC 7.1.2.2), encoded by CP102277_1_2215 or CP102277_1_3063 or CP102277_1_373 or CP102277_1_1980 or CP102277_1_2808 or CP102277_1_89. KEGG R00086; MetaNetX MNXR96131.
- Prenol-45n teichoic acid + Peptidoglycan polymer (n-1 subunits) <=> H+ + Undecaprenylphosphate + glycerol teichoic acid (n=45), linked, unsubstituted in the cytosol. Teichoic acid (unsubstituted) export (EC 7.5.2.4), encoded by CP102277_1_996.
- Peptidoglycan polymer (n-1 subunits) + Prenol-45n teichoic acid-glucose substituted <=> H+ + Undecaprenylphosphate + glycerol teichoic acid (n=45), linked, glucose substituted in the cytosol. Teichoic acid (glucose substituted) export (EC 7.5.2.4), encoded by CP102277_1_996.
- Peptidoglycan polymer (n-1 subunits) + Prenol-45n teichoic acid-alanine substituted <=> H+ + Undecaprenylphosphate + glycerol teichoic acid (n=45), linked, D-ala substituted in the cytosol. Teichoic acid (D-alanine substituted) export (EC 7.5.2.4), encoded by CP102277_1_996.

Genes: CP102277_1_2215, CP102277_1_3063, CP102277_1_373, CP102277_1_1980, CP102277_1_2808, CP102277_1_89, CP102277_1_996